Epithelial cell signaling in Helicobacter pylori infection - Helicobacter pylori UM037
KEGG pathway hpyi05120
Organism: Helicobacter pylori UM037 (Prokaryotes > Bacteria > Campylobacterota > Helicobacter)
The steps and any description are KEGG's general ones. This genome's genes are matched to them by orthology.
Class: Human Diseases > Infectious disease: bacterial

Two major virulence factors of H. pylori are the vacuolating cytotoxin (VacA) and the cag type-IV secretion system (T4SS) and its translocated effector protein, cytotoxin-associated antigen A (CagA). VacA binds to lipid rafts and glycosylphosphatidylinositol-anchored proteins (GPI-APs) of the target cell membrane. After insertion into the plasma membrane, VacA channels are endocytosed and eventually reach late endosomal compartments, increasing their permeability to anions with enhancement of the electrogenic vacuolar ATPase (v-ATPase) proton pump. In the presence of weak bases, osmotically active acidotropic ions will accumulate in the endosomes. This leads to water influx and vesicle swelling, an essential step in vacuole formation. In addition, it is reported that the VacA cleavage product binds to the tyrosine phosphatase receptor zeta (Ptprz) on epithelial cells and the induced signaling leads to the phosphorylation of the G protein-coupled receptor kinase-interactor 1 (Git1) and induces ulcerogenesis in mice. The other virulence factor cag T4SS mediates the translocation of the effector protein CagA, which is subsequently phosphorylated by a Src kinase. Phosphorylated CagA interacts with the protein tyrosine phosphatase SHP-2, thus stimulating its phosphatase activity. Activated SHP-2 is able to induce MAPK signalling through Ras/Raf-dependent and -independent mechanisms. Deregulation of this pathway by CagA may lead to abnormal proliferation and movement of gastric epithelial cells.

Interactions and regulation (reference wiring, genes placed by orthology)
* K750_05020 [cagA] group (K750_05020 [cagA], K750_04180 [cag1], K750_04175 [cag2], K750_04170 [cag3], K750_04165 [cag4], K750_04155 [cag5], K750_04150 [virB11], K750_04145 [cag6], K750_04135 [cag7], K750_04130 [cag8], K750_04125 [cag9], K750_04120 [cag10], K750_04115 [cag11], K750_04110 [cag12], K750_04105 [cag13], K750_08820 [cag14], K750_09965 [cag15], K750_04090 [cag16], K750_04085 [cag17], K750_04080 [cag18], K750_04075 [cag19], K750_04070 [cag20], K750_04065 [cag21], K750_04060 [cag22], K750_04055 [cag23], K750_04050 [cag24], K750_04045 [cag25]) activates K750_05020 [cagA].
* K750_09290 [ureI] is linked to the complex of ureC + K750_09305 [ureAB] via Urea.
* Ammonia is linked to the complex of ureC + K750_09305 [ureAB] (relation type not given).
* K750_04475 [babA] is linked to Lewis b antigen (relation type not given).
* K750_06065 [sabA] activates Sialyl Lewis x antigen.

Genes
* ureC (K750_09300): urease subunit alpha [K01428; EC 3.5.1.5]
* K750_09290: acid-activated urea channel [K03191]
* K750_04150: hypothetical protein [K03196; EC 7.4.2.8]
* K750_07700: protease [K08303; EC 3.4.-.-]
* K750_04180: cag pathogenicity island protein Cag1 [K12086]
* K750_04175: cag pathogenicity island protein [K12087]
* K750_04170: sodium:calcium antiporter [K12088]
* K750_04165: sodium:calcium antiporter [K12089]
* K750_04155: sodium:calcium antiporter [K12090]
* K750_04145: sodium:calcium antiporter [K12091]
* K750_04135: sodium:calcium antiporter [K12092]
* K750_04130: sodium:calcium antiporter [K12093]
* K750_04125: cag pathogenicity island protein [K12094]
* K750_04120: cag pathogenicity island protein [K12095]
* K750_04115: cag pathogenicity island protein [K12096]
* K750_04110: cag pathogenicity island protein [K12097]
* K750_04105: cag pathogenicity island protein [K12098]
* K750_08820: cag pathogenicity island protein [K12099]
* K750_09965: cag pathogenicity island protein [K12100]
* K750_04090: sodium:calcium antiporter [K12101]
* K750_04085: sodium:calcium antiporter [K12102]
* K750_04080: sodium:calcium antiporter [K12103]
* K750_04075: sodium:calcium antiporter [K12104]
* K750_04070: sodium:calcium antiporter [K12105]
* K750_04065: sodium:calcium antiporter [K12106]
* K750_04060: sodium:calcium antiporter [K12107]
* K750_04055: transporter [K12108; EC 7.4.2.8]
* K750_04050: sodium:calcium antiporter [K12109]
* K750_04045: sodium:calcium antiporter [K12110]
* K750_09305: Urease subunit alpha [K14048; EC 3.5.1.5]
* K750_05020: cytotoxicity-associated immunodominant antigen [K15842]
* K750_04380: outer membrane protein HopC/AlpA [K15843]
* K750_00140: outer membrane protein HopZ [K15845]
* K750_04475: outer membrane protein BabA [K15847]
* K750_06065: outer membrane protein SabA [K15848]

Modules complete in this genome
* Helicobacter pylori pathogenicity signature, cagA pathogenicity island (M00564)
